Retinol metabolism in Homo sapiens
Subsystem of ecModel_batch (SysBioChalmers/EnzymeConstrained_humanModels), a genome-scale metabolic model of Homo sapiens. It holds 157 reactions and 35 genes.

1. (arm) (arm_HMR_6632)
   NADP+ + retinol -> pmet_HMR_6632  (endoplasmic reticulum)
   Genes: RDH11 or RDH8 or RDH10 or RDH12 or DHRS3

2. (No1) (HMR_6632No1)
   0.15432 prot_Q8TC12 [extracellular] + pmet_HMR_6632 [endoplasmic reticulum] -> H+ [endoplasmic reticulum] + NADPH [endoplasmic reticulum] + retinal [endoplasmic reticulum]
   Genes: RDH11

3. HMR_6650
   retinal -> 9-cis-retinal  (endoplasmic reticulum)
   Genes: RBP1

4. (arm) (arm_HMR_6652)
   9-cis-retinal + H2O + NAD+ -> pmet_HMR_6652  (endoplasmic reticulum)
   Genes: ALDH1A2 or ALDH1A1

5. (No1) (HMR_6652No1)
   8.4175e-05 prot_O94788 [extracellular] + pmet_HMR_6652 [endoplasmic reticulum] -> 9-cis-retinoate [endoplasmic reticulum] + 2 H+ [endoplasmic reticulum] + NADH [endoplasmic reticulum]
   Genes: ALDH1A2

6. (No1) (HMR_6665No1)
   9-cis-retinoate [endoplasmic reticulum] + NADPH [endoplasmic reticulum] + O2 [endoplasmic reticulum] + 1.177e-05 prot_Q9NR63 [extracellular] -> 4-oxo-9-cis-retinoate [endoplasmic reticulum] + H+ [endoplasmic reticulum] + H2O [endoplasmic reticulum] + NADP+ [endoplasmic reticulum]
   Genes: CYP26B1

7. (No1) (HMR_6669No1)
   4-oxo-9-cis-retinoate [endoplasmic reticulum] + UDP-glucuronate [endoplasmic reticulum] + 1.9399e-07 prot_P16662 [extracellular] -> 4-oxo-9-cis-retinoyl-beta-glucuronide [endoplasmic reticulum] + UDP [endoplasmic reticulum]
   Genes: UGT2B7

8. (reversible) (arm) (arm_HMR_6652_REV)
   9-cis-retinoate + 2 H+ + NADH -> pmet_HMR_6652_REV  (endoplasmic reticulum)
   Genes: ALDH1A2 or ALDH1A1

9. (reversible) (No1) (HMR_6652_REVNo1)
   0.0039683 prot_O94788 [extracellular] + pmet_HMR_6652_REV [endoplasmic reticulum] -> 9-cis-retinal [endoplasmic reticulum] + H2O [endoplasmic reticulum] + NAD+ [endoplasmic reticulum]
   Genes: ALDH1A2

10. (No1) (HMR_6654No1)
   9-cis-retinal [endoplasmic reticulum] + H+ [endoplasmic reticulum] + NADPH [endoplasmic reticulum] + O2 [endoplasmic reticulum] + 2.1786e-05 prot_P05177 [extracellular] -> 4-OH-9-cis-retinal [endoplasmic reticulum] + H2O [endoplasmic reticulum] + NADP+ [endoplasmic reticulum]
   Genes: CYP1A2

11. (No1) (HMR_6656No1)
   4-OH-9-cis-retinal [endoplasmic reticulum] + NADPH [endoplasmic reticulum] + O2 [endoplasmic reticulum] + 2.1786e-05 prot_P05177 [extracellular] -> 4-oxo-9-cis-retinal [endoplasmic reticulum] + H+ [endoplasmic reticulum] + H2O [endoplasmic reticulum] + NADP+ [endoplasmic reticulum]
   Genes: CYP1A2

12. (reversible) (No2) (HMR_6652_REVNo2)
   0.0039683 prot_P00352 [extracellular] + pmet_HMR_6652_REV [endoplasmic reticulum] -> 9-cis-retinal [endoplasmic reticulum] + H2O [endoplasmic reticulum] + NAD+ [endoplasmic reticulum]
   Genes: ALDH1A1

13. (No2) (HMR_6652No2)
   8.4175e-05 prot_P00352 [extracellular] + pmet_HMR_6652 [endoplasmic reticulum] -> 9-cis-retinoate [endoplasmic reticulum] + 2 H+ [endoplasmic reticulum] + NADH [endoplasmic reticulum]
   Genes: ALDH1A1

14. (arm) (arm_HMR_6647)
   H2O + NAD+ + retinal -> pmet_HMR_6647  (endoplasmic reticulum)
   Genes: ALDH1A2 or ALDH1A1

15. (No1) (HMR_6647No1)
   0.0039683 prot_O94788 [extracellular] + pmet_HMR_6647 [endoplasmic reticulum] -> 2 H+ [endoplasmic reticulum] + NADH [endoplasmic reticulum] + retinoate [endoplasmic reticulum]
   Genes: ALDH1A2

16. (arm) (arm_HMR_6658)
   H+ + NADPH + O2 + retinoate -> pmet_HMR_6658  (endoplasmic reticulum)
   Genes: CYP1B1 or CYP1A1 or CYP2U1

17. (No1) (HMR_6658No1)
   2.1786e-05 prot_Q16678 [extracellular] + pmet_HMR_6658 [endoplasmic reticulum] -> 18-hydroxy-all-trans-retinoate [endoplasmic reticulum] + H2O [endoplasmic reticulum] + NADP+ [endoplasmic reticulum]
   Genes: CYP1B1

18. (No2) (HMR_6658No2)
   2.1786e-05 prot_P04798 [extracellular] + pmet_HMR_6658 [endoplasmic reticulum] -> 18-hydroxy-all-trans-retinoate [endoplasmic reticulum] + H2O [endoplasmic reticulum] + NADP+ [endoplasmic reticulum]
   Genes: CYP1A1

19. (No3) (HMR_6658No3)
   2.1786e-05 prot_Q7Z449 [extracellular] + pmet_HMR_6658 [endoplasmic reticulum] -> 18-hydroxy-all-trans-retinoate [endoplasmic reticulum] + H2O [endoplasmic reticulum] + NADP+ [endoplasmic reticulum]
   Genes: CYP2U1

20. (No1) (HMR_6701No1)
   H+ [endoplasmic reticulum] + NADPH [endoplasmic reticulum] + O2 [endoplasmic reticulum] + retinoate [endoplasmic reticulum] + 1.177e-05 prot_O43174 [extracellular] -> 4-hydroxy-all-trans-retinoate [endoplasmic reticulum] + H2O [endoplasmic reticulum] + NADP+ [endoplasmic reticulum]
   Genes: CYP26A1

21. (No1) (HMR_6703No1)
   4-hydroxy-all-trans-retinoate [endoplasmic reticulum] + NADPH [endoplasmic reticulum] + O2 [endoplasmic reticulum] + 1.177e-05 prot_Q9NR63 [extracellular] -> 4-oxo-all-trans-retinoate [endoplasmic reticulum] + H+ [endoplasmic reticulum] + H2O [endoplasmic reticulum] + NADP+ [endoplasmic reticulum]
   Genes: CYP26B1

22. (reversible) (arm) (arm_HMR_6674_REV)
   2 H+ + NADH + retinoate -> pmet_HMR_6674_REV  (endoplasmic reticulum)
   Genes: ALDH1A2 or ALDH1A1

23. (reversible) (No1) (HMR_6674_REVNo1)
   0.0039683 prot_O94788 [extracellular] + pmet_HMR_6674_REV [endoplasmic reticulum] -> 13-cis-retinal [endoplasmic reticulum] + H2O [endoplasmic reticulum] + NAD+ [endoplasmic reticulum]
   Genes: ALDH1A2

24. (arm) (arm_HMR_6674)
   13-cis-retinal + H2O + NAD+ -> pmet_HMR_6674  (endoplasmic reticulum)
   Genes: ALDH1A2 or ALDH1A1

25. (No1) (HMR_6674No1)
   8.4175e-05 prot_O94788 [extracellular] + pmet_HMR_6674 [endoplasmic reticulum] -> 2 H+ [endoplasmic reticulum] + NADH [endoplasmic reticulum] + retinoate [endoplasmic reticulum]
   Genes: ALDH1A2

26. (No2) (HMR_6674No2)
   8.4175e-05 prot_P00352 [extracellular] + pmet_HMR_6674 [endoplasmic reticulum] -> 2 H+ [endoplasmic reticulum] + NADH [endoplasmic reticulum] + retinoate [endoplasmic reticulum]
   Genes: ALDH1A1

27. (arm) (arm_HMR_6676)
   13-cis-retinal + H2O + NAD+ -> pmet_HMR_6676  (endoplasmic reticulum)
   Genes: ALDH1A2 or ALDH1A1

28. (No1) (HMR_6676No1)
   8.4175e-05 prot_O94788 [extracellular] + pmet_HMR_6676 [endoplasmic reticulum] -> 13-cis-retinoate [endoplasmic reticulum] + 2 H+ [endoplasmic reticulum] + NADH [endoplasmic reticulum]
   Genes: ALDH1A2

29. (No1) (HMR_6680No1)
   13-cis-retinoate [endoplasmic reticulum] + UDP-glucuronate [endoplasmic reticulum] + 1.9399e-07 prot_P16662 [extracellular] -> 13-cis-retinoyl-beta-D-glucuronide [endoplasmic reticulum] + UDP [endoplasmic reticulum]
   Genes: UGT2B7

30. (No1) (HMR_6682No1)
   13-cis-retinoate [endoplasmic reticulum] + H+ [endoplasmic reticulum] + NADPH [endoplasmic reticulum] + O2 [endoplasmic reticulum] + 1.177e-05 prot_Q9NR63 [extracellular] -> 4-oxo-13-cis-retinoate [endoplasmic reticulum] + H2O [endoplasmic reticulum] + NADP+ [endoplasmic reticulum]
   Genes: CYP26B1

31. (reversible) (arm) (arm_HMR_6676_REV)
   13-cis-retinoate + 2 H+ + NADH -> pmet_HMR_6676_REV  (endoplasmic reticulum)
   Genes: ALDH1A2 or ALDH1A1

32. (reversible) (No1) (HMR_6676_REVNo1)
   0.0039683 prot_O94788 [extracellular] + pmet_HMR_6676_REV [endoplasmic reticulum] -> 13-cis-retinal [endoplasmic reticulum] + H2O [endoplasmic reticulum] + NAD+ [endoplasmic reticulum]
   Genes: ALDH1A2

33. (No1) (HMR_6678No1)
   13-cis-retinal [endoplasmic reticulum] + H+ [endoplasmic reticulum] + NADPH [endoplasmic reticulum] + O2 [endoplasmic reticulum] + 1.177e-05 prot_O43174 [extracellular] -> 4-OH-13-cis-retinal [endoplasmic reticulum] + H2O [endoplasmic reticulum] + NADP+ [endoplasmic reticulum]
   Genes: CYP26A1

34. (reversible) (No2) (HMR_6676_REVNo2)
   0.0039683 prot_P00352 [extracellular] + pmet_HMR_6676_REV [endoplasmic reticulum] -> 13-cis-retinal [endoplasmic reticulum] + H2O [endoplasmic reticulum] + NAD+ [endoplasmic reticulum]
   Genes: ALDH1A1

35. (No2) (HMR_6676No2)
   8.4175e-05 prot_P00352 [extracellular] + pmet_HMR_6676 [endoplasmic reticulum] -> 13-cis-retinoate [endoplasmic reticulum] + 2 H+ [endoplasmic reticulum] + NADH [endoplasmic reticulum]
   Genes: ALDH1A1

36. (reversible) (No2) (HMR_6674_REVNo2)
   0.0039683 prot_P00352 [extracellular] + pmet_HMR_6674_REV [endoplasmic reticulum] -> 13-cis-retinal [endoplasmic reticulum] + H2O [endoplasmic reticulum] + NAD+ [endoplasmic reticulum]
   Genes: ALDH1A1

37. (No2) (HMR_6647No2)
   1.3959e-06 prot_P00352 [extracellular] + pmet_HMR_6647 [endoplasmic reticulum] -> 2 H+ [endoplasmic reticulum] + NADH [endoplasmic reticulum] + retinoate [endoplasmic reticulum]
   Genes: ALDH1A1

38. (No1) (HMR_6649No1)
   H+ [endoplasmic reticulum] + NADPH [endoplasmic reticulum] + O2 [endoplasmic reticulum] + retinal [endoplasmic reticulum] + 2.1786e-05 prot_P05177 [extracellular] -> 4-OH-retinal [endoplasmic reticulum] + H2O [endoplasmic reticulum] + NADP+ [endoplasmic reticulum]
   Genes: CYP1A2

39. (No2) (HMR_6632No2)
   0.15432 prot_Q8IZV5 [extracellular] + pmet_HMR_6632 [endoplasmic reticulum] -> H+ [endoplasmic reticulum] + NADPH [endoplasmic reticulum] + retinal [endoplasmic reticulum]
   Genes: RDH10

40. (No3) (HMR_6632No3)
   1.1067e-06 prot_Q96NR8 [extracellular] + pmet_HMR_6632 [endoplasmic reticulum] -> H+ [endoplasmic reticulum] + NADPH [endoplasmic reticulum] + retinal [endoplasmic reticulum]
   Genes: RDH12

41. (No4) (HMR_6632No4)
   0.15432 prot_O75911 [extracellular] + pmet_HMR_6632 [endoplasmic reticulum] -> H+ [endoplasmic reticulum] + NADPH [endoplasmic reticulum] + retinal [endoplasmic reticulum]
   Genes: DHRS3

42. (arm) (arm_HMR_6633)
   NAD+ + retinol -> pmet_HMR_6633  (endoplasmic reticulum)
   Genes: RDH5 or ADHFE1 or ADH5

43. (No1) (HMR_6633No1)
   2.2401e-09 prot_Q92781 [extracellular] + pmet_HMR_6633 [endoplasmic reticulum] -> H+ [endoplasmic reticulum] + NADH [endoplasmic reticulum] + retinal [endoplasmic reticulum]
   Genes: RDH5

44. (No2) (HMR_6633No2)
   0.0064977 prot_Q8IWW8 [extracellular] + pmet_HMR_6633 [endoplasmic reticulum] -> H+ [endoplasmic reticulum] + NADH [endoplasmic reticulum] + retinal [endoplasmic reticulum]
   Genes: ADHFE1

45. (No3) (HMR_6633No3)
   1.5288e-07 prot_P11766 [extracellular] + pmet_HMR_6633 [endoplasmic reticulum] -> H+ [endoplasmic reticulum] + NADH [endoplasmic reticulum] + retinal [endoplasmic reticulum]
   Genes: ADH5

46. (No1) (HMR_6642No1)
   H+ [endoplasmic reticulum] + NADPH [endoplasmic reticulum] + O2 [endoplasmic reticulum] + retinol [endoplasmic reticulum] + 1.177e-05 prot_Q9NR63 [extracellular] -> 4-hydroxyvitamin A1 [endoplasmic reticulum] + H2O [endoplasmic reticulum] + NADP+ [endoplasmic reticulum]
   Genes: CYP26B1

47. (No1) (HMR_6655No1)
   4-OH-9-cis-retinal [cytosol] + NADPH [cytosol] + O2 [cytosol] + 2.1786e-05 prot_P05177 [extracellular] -> 4-oxo-9-cis-retinal [cytosol] + H+ [cytosol] + H2O [cytosol] + NADP+ [cytosol]
   Genes: CYP1A2

48. HMR_6643
   retinol -> 9-cis-retinol  (cytosol)
   Genes: RBP1

49. (reversible) (arm) (arm_HMR_6644_REV)
   9-cis-retinol + NAD+ -> pmet_HMR_6644_REV  (cytosol)
   Genes: RDH5 or RLBP1 or DHRS4 or DHRS4L2 or RBP3

50. (reversible) (No1) (HMR_6644_REVNo1)
   2.2401e-09 prot_Q92781 [extracellular] + pmet_HMR_6644_REV [cytosol] -> 9-cis-retinal [cytosol] + H+ [cytosol] + NADH [cytosol]
   Genes: RDH5

51. (arm) (arm_HMR_6644)
   9-cis-retinal + H+ + NADH -> pmet_HMR_6644  (cytosol)
   Genes: RDH5 or RLBP1 or DHRS4 or DHRS4L2 or RBP3

52. (No1) (HMR_6644No1)
   2.2401e-09 prot_Q92781 [extracellular] + pmet_HMR_6644 [cytosol] -> 9-cis-retinol [cytosol] + NAD+ [cytosol]
   Genes: RDH5

53. (No2) (HMR_6644No2)
   0.0039683 prot_P12271 [extracellular] + pmet_HMR_6644 [cytosol] -> 9-cis-retinol [cytosol] + NAD+ [cytosol]
   Genes: RLBP1

54. (No3) (HMR_6644No3)
   0.0039683 prot_Q9BTZ2 [extracellular] + pmet_HMR_6644 [cytosol] -> 9-cis-retinol [cytosol] + NAD+ [cytosol]
   Genes: DHRS4

55. (No4) (HMR_6644No4)
   5.4466e-07 prot_Q6PKH6 [extracellular] + pmet_HMR_6644 [cytosol] -> 9-cis-retinol [cytosol] + NAD+ [cytosol]
   Genes: DHRS4L2

56. (No5) (HMR_6644No5)
   0.0039683 prot_P10745 [extracellular] + pmet_HMR_6644 [cytosol] -> 9-cis-retinol [cytosol] + NAD+ [cytosol]
   Genes: RBP3

57. (reversible) (No2) (HMR_6644_REVNo2)
   1.1292e-06 prot_P12271 [extracellular] + pmet_HMR_6644_REV [cytosol] -> 9-cis-retinal [cytosol] + H+ [cytosol] + NADH [cytosol]
   Genes: RLBP1

58. (reversible) (No3) (HMR_6644_REVNo3)
   1.1292e-06 prot_Q9BTZ2 [extracellular] + pmet_HMR_6644_REV [cytosol] -> 9-cis-retinal [cytosol] + H+ [cytosol] + NADH [cytosol]
   Genes: DHRS4

59. (reversible) (No4) (HMR_6644_REVNo4)
   1.5288e-07 prot_Q6PKH6 [extracellular] + pmet_HMR_6644_REV [cytosol] -> 9-cis-retinal [cytosol] + H+ [cytosol] + NADH [cytosol]
   Genes: DHRS4L2

60. (reversible) (No5) (HMR_6644_REVNo5)
   1.1292e-06 prot_P10745 [extracellular] + pmet_HMR_6644_REV [cytosol] -> 9-cis-retinal [cytosol] + H+ [cytosol] + NADH [cytosol]
   Genes: RBP3

61. HMR_6651
   retinal -> 11-cis-retinal  (cytosol)
   Genes: RBP1

62. (arm) (arm_HMR_6638)
   11-cis-retinal + H+ + NADH -> pmet_HMR_6638  (cytosol)
   Genes: RDH5 or RLBP1 or DHRS4 or DHRS4L2 or RBP3

63. (No1) (HMR_6638No1)
   2.2401e-09 prot_Q92781 [extracellular] + pmet_HMR_6638 [cytosol] -> 11-cis-retinol [cytosol] + NAD+ [cytosol]
   Genes: RDH5

64. HMR_8711
   11-cis-retinol -> retinol  (cytosol)

65. (reversible) (HMR_8711_REV)
   retinol -> 11-cis-retinol  (cytosol)

66. (arm) (arm_HMR_6639)
   11-cis-retinol + PC-LD pool -> pmet_HMR_6639  (cytosol)
   Genes: DGAT2 or DGAT1

67. (No1) (HMR_6639No1)
   0.031746 prot_Q96PD7 [extracellular] + pmet_HMR_6639 [cytosol] -> 11-cis-retinyl-palmitate [cytosol] + 1-lysolecithin pool [cytosol]
   Genes: DGAT2

68. (reversible) (arm) (arm_HMR_6671_REV)
   11-cis-retinyl-palmitate + CoA -> pmet_HMR_6671_REV  (cytosol)
   Genes: DGAT2 or DGAT1

69. (reversible) (No1) (HMR_6671_REVNo1)
   0.031746 prot_Q96PD7 [extracellular] + pmet_HMR_6671_REV [cytosol] -> 11-cis-retinol [cytosol] + palmitoyl-CoA [cytosol]
   Genes: DGAT2

70. (arm) (arm_HMR_6671)
   11-cis-retinol + palmitoyl-CoA -> pmet_HMR_6671  (cytosol)
   Genes: DGAT2 or DGAT1

71. (No1) (HMR_6671No1)
   0.00030193 prot_Q96PD7 [extracellular] + pmet_HMR_6671 [cytosol] -> 11-cis-retinyl-palmitate [cytosol] + CoA [cytosol]
   Genes: DGAT2

72. (No2) (HMR_6671No2)
   0.00030193 prot_O75907 [extracellular] + pmet_HMR_6671 [cytosol] -> 11-cis-retinyl-palmitate [cytosol] + CoA [cytosol]
   Genes: DGAT1

73. (reversible) (arm) (arm_HMR_6638_REV)
   11-cis-retinol + NAD+ -> pmet_HMR_6638_REV  (cytosol)
   Genes: RDH5 or RLBP1 or DHRS4 or DHRS4L2 or RBP3

74. (reversible) (No1) (HMR_6638_REVNo1)
   2.2401e-09 prot_Q92781 [extracellular] + pmet_HMR_6638_REV [cytosol] -> 11-cis-retinal [cytosol] + H+ [cytosol] + NADH [cytosol]
   Genes: RDH5

75. (arm) (arm_HMR_8709)
   11-cis-retinal + H+ + NADPH -> pmet_HMR_8709  (cytosol)
   Genes: RDH5 or RLBP1 or DHRS4 or DHRS4L2 or RBP3

76. (No1) (HMR_8709No1)
   2.2401e-09 prot_Q92781 [extracellular] + pmet_HMR_8709 [cytosol] -> 11-cis-retinol [cytosol] + NADP+ [cytosol]
   Genes: RDH5

77. (reversible) (arm) (arm_HMR_8709_REV)
   11-cis-retinol + NADP+ -> pmet_HMR_8709_REV  (cytosol)
   Genes: RDH5 or RLBP1 or DHRS4 or DHRS4L2 or RBP3

78. (reversible) (No1) (HMR_8709_REVNo1)
   2.2401e-09 prot_Q92781 [extracellular] + pmet_HMR_8709_REV [cytosol] -> 11-cis-retinal [cytosol] + H+ [cytosol] + NADPH [cytosol]
   Genes: RDH5

79. (reversible) (No2) (HMR_8709_REVNo2)
   1.1431e-06 prot_P12271 [extracellular] + pmet_HMR_8709_REV [cytosol] -> 11-cis-retinal [cytosol] + H+ [cytosol] + NADPH [cytosol]
   Genes: RLBP1

80. (reversible) (No3) (HMR_8709_REVNo3)
   1.1431e-06 prot_Q9BTZ2 [extracellular] + pmet_HMR_8709_REV [cytosol] -> 11-cis-retinal [cytosol] + H+ [cytosol] + NADPH [cytosol]
   Genes: DHRS4

81. (reversible) (No4) (HMR_8709_REVNo4)
   1.1067e-06 prot_Q6PKH6 [extracellular] + pmet_HMR_8709_REV [cytosol] -> 11-cis-retinal [cytosol] + H+ [cytosol] + NADPH [cytosol]
   Genes: DHRS4L2

82. (reversible) (No5) (HMR_8709_REVNo5)
   1.1431e-06 prot_P10745 [extracellular] + pmet_HMR_8709_REV [cytosol] -> 11-cis-retinal [cytosol] + H+ [cytosol] + NADPH [cytosol]
   Genes: RBP3

83. (No2) (HMR_8709No2)
   1.5518e-06 prot_P12271 [extracellular] + pmet_HMR_8709 [cytosol] -> 11-cis-retinol [cytosol] + NADP+ [cytosol]
   Genes: RLBP1

84. (No3) (HMR_8709No3)
   1.5518e-06 prot_Q9BTZ2 [extracellular] + pmet_HMR_8709 [cytosol] -> 11-cis-retinol [cytosol] + NADP+ [cytosol]
   Genes: DHRS4

85. (No4) (HMR_8709No4)
   1.5518e-06 prot_Q6PKH6 [extracellular] + pmet_HMR_8709 [cytosol] -> 11-cis-retinol [cytosol] + NADP+ [cytosol]
   Genes: DHRS4L2

86. (No5) (HMR_8709No5)
   1.5518e-06 prot_P10745 [extracellular] + pmet_HMR_8709 [cytosol] -> 11-cis-retinol [cytosol] + NADP+ [cytosol]
   Genes: RBP3

87. (reversible) (No2) (HMR_6638_REVNo2)
   1.1292e-06 prot_P12271 [extracellular] + pmet_HMR_6638_REV [cytosol] -> 11-cis-retinal [cytosol] + H+ [cytosol] + NADH [cytosol]
   Genes: RLBP1

88. (reversible) (No3) (HMR_6638_REVNo3)
   1.1292e-06 prot_Q9BTZ2 [extracellular] + pmet_HMR_6638_REV [cytosol] -> 11-cis-retinal [cytosol] + H+ [cytosol] + NADH [cytosol]
   Genes: DHRS4

89. (reversible) (No4) (HMR_6638_REVNo4)
   1.5288e-07 prot_Q6PKH6 [extracellular] + pmet_HMR_6638_REV [cytosol] -> 11-cis-retinal [cytosol] + H+ [cytosol] + NADH [cytosol]
   Genes: DHRS4L2

90. (reversible) (No5) (HMR_6638_REVNo5)
   1.1292e-06 prot_P10745 [extracellular] + pmet_HMR_6638_REV [cytosol] -> 11-cis-retinal [cytosol] + H+ [cytosol] + NADH [cytosol]
   Genes: RBP3

91. (reversible) (No2) (HMR_6671_REVNo2)
   0.031746 prot_O75907 [extracellular] + pmet_HMR_6671_REV [cytosol] -> 11-cis-retinol [cytosol] + palmitoyl-CoA [cytosol]
   Genes: DGAT1

92. (No2) (HMR_6639No2)
   0.031746 prot_O75907 [extracellular] + pmet_HMR_6639 [cytosol] -> 11-cis-retinyl-palmitate [cytosol] + 1-lysolecithin pool [cytosol]
   Genes: DGAT1

93. (arm) (arm_HMR_6630)
   NADP+ + retinol -> pmet_HMR_6630  (cytosol)
   Genes: RDH11 or RDH8 or RDH10 or RDH12 or DHRS3

94. (No1) (HMR_6630No1)
   pmet_HMR_6630 [cytosol] + 0.15432 prot_Q8TC12 [extracellular] -> H+ [cytosol] + NADPH [cytosol] + retinal [cytosol]
   Genes: RDH11

95. (reversible) (HMR_6690_REV)
   PE-LD pool + retinal -> APE + H+ + H2O  (cytosol)

96. HMR_6690
   APE + H+ + H2O -> PE-LD pool + retinal  (cytosol)

97. (reversible) (HMR_6691_REV)
   APE + H+ + retinal -> A2PE-H2 + H2O  (cytosol)

98. HMR_6691
   A2PE-H2 + H2O -> APE + H+ + retinal  (cytosol)

99. (reversible) (HMR_6672_REV)
   retinal -> 13-cis-retinal  (cytosol)

100. HMR 6672 (HMR_6672)
   13-cis-retinal -> retinal  (cytosol)

101. (arm) (arm_HMR_6646)
   H2O + NAD+ + retinal -> pmet_HMR_6646  (cytosol)
   Genes: ALDH1A2 or ALDH1A1

102. (No1) (HMR_6646No1)
   pmet_HMR_6646 [cytosol] + 0.0039683 prot_O94788 [extracellular] -> 2 H+ [cytosol] + NADH [cytosol] + retinoate [cytosol]
   Genes: ALDH1A2

103. (reversible) (HMR_6659_REV)
   retinoate -> 9-cis-retinoate  (cytosol)

104. HMR_6659
   9-cis-retinoate -> retinoate  (cytosol)

105. (arm) (arm_HMR_6657)
   H+ + NADPH + O2 + retinoate -> pmet_HMR_6657  (cytosol)
   Genes: CYP1B1 or CYP1A1 or CYP2U1

106. (No1) (HMR_6657No1)
   2.1786e-05 prot_Q16678 [extracellular] + pmet_HMR_6657 [cytosol] -> 18-hydroxy-all-trans-retinoate [cytosol] + H2O [cytosol] + NADP+ [cytosol]
   Genes: CYP1B1

107. (No2) (HMR_6657No2)
   2.1786e-05 prot_P04798 [extracellular] + pmet_HMR_6657 [cytosol] -> 18-hydroxy-all-trans-retinoate [cytosol] + H2O [cytosol] + NADP+ [cytosol]
   Genes: CYP1A1

108. (No3) (HMR_6657No3)
   2.1786e-05 prot_Q7Z449 [extracellular] + pmet_HMR_6657 [cytosol] -> 18-hydroxy-all-trans-retinoate [cytosol] + H2O [cytosol] + NADP+ [cytosol]
   Genes: CYP2U1

109. (No1) (HMR_6700No1)
   H+ [cytosol] + NADPH [cytosol] + O2 [cytosol] + retinoate [cytosol] + 1.177e-05 prot_O43174 [extracellular] -> 4-hydroxy-all-trans-retinoate [cytosol] + H2O [cytosol] + NADP+ [cytosol]
   Genes: CYP26A1

110. (No1) (HMR_6702No1)
   4-hydroxy-all-trans-retinoate [cytosol] + NADPH [cytosol] + O2 [cytosol] + 1.177e-05 prot_Q9NR63 [extracellular] -> 4-oxo-all-trans-retinoate [cytosol] + H+ [cytosol] + H2O [cytosol] + NADP+ [cytosol]
   Genes: CYP26B1

111. (reversible) (No1) (HMR_6661_REVNo1)
   retinoate [cytosol] + 2.8935e-08 prot_P09488 [extracellular] -> 13-cis-retinoate [cytosol]
   Genes: GSTM1

112. (No1) (HMR_6661No1)
   13-cis-retinoate [cytosol] + 2.8935e-08 prot_P09488 [extracellular] -> retinoate [cytosol]
   Genes: GSTM1

113. (No1) (HMR_6679No1)
   13-cis-retinoate [cytosol] + UDP-glucuronate [cytosol] + 1.9399e-07 prot_P16662 [extracellular] -> 13-cis-retinoyl-glucuronide [cytosol] + UDP [cytosol]
   Genes: UGT2B7

114. (No1) (HMR_6687No1)
   13-cis-retinoate [cytosol] + H+ [cytosol] + NADPH [cytosol] + O2 [cytosol] + 1.177e-05 prot_Q9NR63 [extracellular] -> 5,8-epoxy-13-cis-retinoate [cytosol] + H2O [cytosol] + NADP+ [cytosol]
   Genes: CYP26B1

115. (reversible) (arm) (arm_HMR_6675_REV)
   13-cis-retinoate + 2 H+ + NADH -> pmet_HMR_6675_REV  (cytosol)
   Genes: ALDH1A2 or ALDH1A1

116. (reversible) (No1) (HMR_6675_REVNo1)
   0.0039683 prot_O94788 [extracellular] + pmet_HMR_6675_REV [cytosol] -> 13-cis-retinal [cytosol] + H2O [cytosol] + NAD+ [cytosol]
   Genes: ALDH1A2

117. (arm) (arm_HMR_6675)
   13-cis-retinal + H2O + NAD+ -> pmet_HMR_6675  (cytosol)
   Genes: ALDH1A2 or ALDH1A1

118. (No1) (HMR_6675No1)
   8.4175e-05 prot_O94788 [extracellular] + pmet_HMR_6675 [cytosol] -> 13-cis-retinoate [cytosol] + 2 H+ [cytosol] + NADH [cytosol]
   Genes: ALDH1A2

119. (No2) (HMR_6675No2)
   8.4175e-05 prot_P00352 [extracellular] + pmet_HMR_6675 [cytosol] -> 13-cis-retinoate [cytosol] + 2 H+ [cytosol] + NADH [cytosol]
   Genes: ALDH1A1

120. (No1) (HMR_6677No1)
   13-cis-retinal [cytosol] + H+ [cytosol] + NADPH [cytosol] + O2 [cytosol] + 1.177e-05 prot_O43174 [extracellular] -> 4-OH-13-cis-retinal [cytosol] + H2O [cytosol] + NADP+ [cytosol]
   Genes: CYP26A1

121. (No1) (HMR_8710No1)
   13-cis-retinal [cytosol] + H+ [cytosol] + NADH [cytosol] + 2.2401e-09 prot_Q92781 [extracellular] -> 13-cis-retinol [cytosol] + NAD+ [cytosol]
   Genes: RDH5

122. (reversible) (No1) (HMR_8710_REVNo1)
   13-cis-retinol [cytosol] + NAD+ [cytosol] + 2.2401e-09 prot_Q92781 [extracellular] -> 13-cis-retinal [cytosol] + H+ [cytosol] + NADH [cytosol]
   Genes: RDH5

123. (reversible) (No2) (HMR_6675_REVNo2)
   0.0039683 prot_P00352 [extracellular] + pmet_HMR_6675_REV [cytosol] -> 13-cis-retinal [cytosol] + H2O [cytosol] + NAD+ [cytosol]
   Genes: ALDH1A1

124. (No1) (HMR_6664No1)
   9-cis-retinoate [cytosol] + NADPH [cytosol] + O2 [cytosol] + 1.177e-05 prot_Q9NR63 [extracellular] -> 4-oxo-9-cis-retinoate [cytosol] + H+ [cytosol] + H2O [cytosol] + NADP+ [cytosol]
   Genes: CYP26B1

125. (No1) (HMR_6668No1)
   4-oxo-9-cis-retinoate [cytosol] + UDP-glucuronate [cytosol] + 1.9399e-07 prot_P16662 [extracellular] -> 4-oxo-9-cis-retinoyl-beta-glucuronide [cytosol] + UDP [cytosol]
   Genes: UGT2B7

126. (reversible) (No1) (HMR_6668_REVNo1)
   4-oxo-9-cis-retinoyl-beta-glucuronide [cytosol] + UDP [cytosol] + 1.9399e-07 prot_P16662 [extracellular] -> 4-oxo-9-cis-retinoate [cytosol] + UDP-glucuronate [cytosol]
   Genes: UGT2B7

127. (No2) (HMR_6646No2)
   pmet_HMR_6646 [cytosol] + 1.3959e-06 prot_P00352 [extracellular] -> 2 H+ [cytosol] + NADH [cytosol] + retinoate [cytosol]
   Genes: ALDH1A1

128. HMR_6692
   A2PE-H2 + FAD -> A2PE + FADH2  (cytosol)

129. HMR_6693
   A2PE + H2O -> N-retinylidene-N-retinylethanolamine + phosphatidate-LD-PE pool  (cytosol)

130. (reversible) (HMR_6693_REV)
   N-retinylidene-N-retinylethanolamine + phosphatidate-LD-PE pool -> A2PE + H2O  (cytosol)

131. (reversible) (HMR_6692_REV)
   A2PE + FADH2 -> A2PE-H2 + FAD  (cytosol)

132. (No2) (HMR_6630No2)
   0.15432 prot_Q8IZV5 [extracellular] + pmet_HMR_6630 [cytosol] -> H+ [cytosol] + NADPH [cytosol] + retinal [cytosol]
   Genes: RDH10

133. (No3) (HMR_6630No3)
   1.1067e-06 prot_Q96NR8 [extracellular] + pmet_HMR_6630 [cytosol] -> H+ [cytosol] + NADPH [cytosol] + retinal [cytosol]
   Genes: RDH12

134. (No4) (HMR_6630No4)
   pmet_HMR_6630 [cytosol] + 0.15432 prot_O75911 [extracellular] -> H+ [cytosol] + NADPH [cytosol] + retinal [cytosol]
   Genes: DHRS3

135. (arm) (arm_HMR_6631)
   NAD+ + retinol -> pmet_HMR_6631  (cytosol)
   Genes: RDH5 or ADHFE1 or ADH5

136. (No1) (HMR_6631No1)
   pmet_HMR_6631 [cytosol] + 2.2401e-09 prot_Q92781 [extracellular] -> H+ [cytosol] + NADH [cytosol] + retinal [cytosol]
   Genes: RDH5

137. (No2) (HMR_6631No2)
   0.0064977 prot_Q8IWW8 [extracellular] + pmet_HMR_6631 [cytosol] -> H+ [cytosol] + NADH [cytosol] + retinal [cytosol]
   Genes: ADHFE1

138. (No3) (HMR_6631No3)
   1.5288e-07 prot_P11766 [extracellular] + pmet_HMR_6631 [cytosol] -> H+ [cytosol] + NADH [cytosol] + retinal [cytosol]
   Genes: ADH5

139. (No1) (HMR_6634No1)
   NADPH [cytosol] + O2 [cytosol] + retinol [cytosol] + 1.177e-05 prot_O43174 [extracellular] -> 4-oxoretinol [cytosol] + H+ [cytosol] + H2O [cytosol] + NADP+ [cytosol]
   Genes: CYP26A1

140. (arm) (arm_HMR_6635)
   PC-LD pool + retinol -> pmet_HMR_6635  (cytosol)
   Genes: DGAT2 or DGAT1

141. (No1) (HMR_6635No1)
   0.031746 prot_Q96PD7 [extracellular] + pmet_HMR_6635 [cytosol] -> 1-lysolecithin pool [cytosol] + retinyl-ester [cytosol]
   Genes: DGAT2

142. (arm) (arm_HMR_6636)
   H2O + retinyl-ester -> pmet_HMR_6636  (cytosol)
   Genes: PNPLA4 or LIPE or PNPLA3 or LIPG or DAGLA or DAGLB or CEL or CES2 or PNPLA2 or PNLIPRP2

143. (No1) (HMR_6636No1)
   3.1095e-08 prot_P41247 [extracellular] + pmet_HMR_6636 [cytosol] -> fatty acid-retinol pool [cytosol] + retinol [cytosol]
   Genes: PNPLA4

144. (No1) (HMR_6641No1)
   H+ [cytosol] + NADPH [cytosol] + O2 [cytosol] + retinol [cytosol] + 1.177e-05 prot_Q9NR63 [extracellular] -> 4-hydroxyvitamin A1 [cytosol] + H2O [cytosol] + NADP+ [cytosol]
   Genes: CYP26B1

145. (No2) (HMR_6636No2)
   3.4722e-07 prot_Q05469 [extracellular] + pmet_HMR_6636 [cytosol] -> fatty acid-retinol pool [cytosol] + retinol [cytosol]
   Genes: LIPE

146. (No3) (HMR_6636No3)
   3.1095e-08 prot_Q9NST1 [extracellular] + pmet_HMR_6636 [cytosol] -> fatty acid-retinol pool [cytosol] + retinol [cytosol]
   Genes: PNPLA3

147. (No4) (HMR_6636No4)
   3.1095e-08 prot_Q9Y5X9 [extracellular] + pmet_HMR_6636 [cytosol] -> fatty acid-retinol pool [cytosol] + retinol [cytosol]
   Genes: LIPG

148. (No5) (HMR_6636No5)
   4.2735e-08 prot_Q9Y4D2 [extracellular] + pmet_HMR_6636 [cytosol] -> fatty acid-retinol pool [cytosol] + retinol [cytosol]
   Genes: DAGLA

149. (No6) (HMR_6636No6)
   4.2735e-08 prot_Q8NCG7 [extracellular] + pmet_HMR_6636 [cytosol] -> fatty acid-retinol pool [cytosol] + retinol [cytosol]
   Genes: DAGLB

150. (No7) (HMR_6636No7)
   4.2669e-07 prot_O00748 [extracellular] + pmet_HMR_6636 [cytosol] -> fatty acid-retinol pool [cytosol] + retinol [cytosol]
   Genes: CES2

151. (No8) (HMR_6636No8)
   3.1095e-08 prot_Q96AD5 [extracellular] + pmet_HMR_6636 [cytosol] -> fatty acid-retinol pool [cytosol] + retinol [cytosol]
   Genes: PNPLA2

152. (No9) (HMR_6636No9)
   3.1095e-08 prot_P54317 [extracellular] + pmet_HMR_6636 [cytosol] -> fatty acid-retinol pool [cytosol] + retinol [cytosol]
   Genes: PNLIPRP2

153. (No2) (HMR_6635No2)
   0.031746 prot_O75907 [extracellular] + pmet_HMR_6635 [cytosol] -> 1-lysolecithin pool [cytosol] + retinyl-ester [cytosol]
   Genes: DGAT1

154. (No2) (HMR_6638No2)
   pmet_HMR_6638 [cytosol] + 0.00021044 prot_P12271 [extracellular] -> 11-cis-retinol [cytosol] + NAD+ [cytosol]
   Genes: RLBP1

155. (No3) (HMR_6638No3)
   0.00021044 prot_Q9BTZ2 [extracellular] + pmet_HMR_6638 [cytosol] -> 11-cis-retinol [cytosol] + NAD+ [cytosol]
   Genes: DHRS4

156. (No4) (HMR_6638No4)
   pmet_HMR_6638 [cytosol] + 5.4466e-07 prot_Q6PKH6 [extracellular] -> 11-cis-retinol [cytosol] + NAD+ [cytosol]
   Genes: DHRS4L2

157. (No5) (HMR_6638No5)
   pmet_HMR_6638 [cytosol] + 0.00021044 prot_P10745 [extracellular] -> 11-cis-retinol [cytosol] + NAD+ [cytosol]
   Genes: RBP3

Genes: RBP1, RDH11, RDH8, RDH10, RDH12, DHRS3, RDH5, ADHFE1, ADH5, CYP26A1, DGAT2, DGAT1, PNPLA4, LIPE, PNPLA3, LIPG, DAGLA, DAGLB, CEL, CES2, PNPLA2, PNLIPRP2, RLBP1, DHRS4, DHRS4L2, RBP3, CYP26B1, ALDH1A2, ALDH1A1, CYP1A2, CYP1B1, CYP1A1, CYP2U1, GSTM1, UGT2B7